Clostridium beijerinckii NCIMB 8052 (cgj-tang/MAMBO_MCMC_run): Butanoate metabolism
Organism: Clostridium beijerinckii NCIMB 8052
15 reactions and 25 genes.
The model file names no subsystems; reactions are grouped by the subsystem or pathway that their identifiers have in BiGG, VMH, KEGG or MetaCyc, so a group may be only a fragment of its pathway.

- 4-Hydroxybutyryl-CoA ⇌ 3-Butenoyl-CoA + Water in the cytosol. 3-hydroxybutyryl-CoA dehydratase (EC 4.2.1.55), encoded by g.689.peg.1988.
- 3-Butenoyl-CoA ⇌ crotonoyl-CoA(4-) in the cytosol. Vinylacetyl-CoA delta3-delta2-isomerase (EC 5.3.3.3), encoded by g.689.peg.1988.
- crotonoyl-CoA(4-) + proton + Nicotinamide adenine dinucleotide - reduced → Butanoyl-CoA + Nicotinamide adenine dinucleotide in the cytosol. acyl-CoA dehydrogenase (butanoyl-CoA), encoded by g.689.peg.296 or g.689.peg.2718 or g.689.peg.4761 or g.689.peg.2359 or g.689.peg.1690 or g.689.peg.4289.
- acetoacetate + Butanoyl-CoA ⇌ Acetoacetyl-CoA + butyrate in the cytosol. butyrate---acetoacetate CoA-transferase (EC 2.8.3.9), encoded by g.689.peg.3596 or g.689.peg.1302 or g.689.peg.1892 or g.689.peg.3041.
- Acetoacetyl-CoA + acetate ⇌ acetoacetate + Acetyl-CoA in the cytosol. Acetyl-CoA:acetoacetyl-CoA transferase, reversible (EC 2.8.3.8), encoded by Unknown and (g.689.peg.1014 or g.689.peg.3362 or g.689.peg.4109 or g.689.peg.2618 or g.689.peg.2412).
- acetate + Butanoyl-CoA ⇌ Acetyl-CoA + butyrate in the cytosol. Acetyl-CoA:butyrate-CoA transferase, reversible (EC 2.8.3.8), encoded by (g.689.peg.2412 or g.689.peg.2618 or g.689.peg.4109 or g.689.peg.3362 or g.689.peg.1014) and Unknown.
- ATP + butyrate ⇌ ADP + Butanoyl phosphate in the cytosol. Butyrate kinase, reversible (EC 2.7.2.7), encoded by g.689.peg.4411 or g.689.peg.1897 or g.689.peg.3464.
- Butanoyl-CoA + hydrogenphosphate ⇌ Butanoyl phosphate + Coenzyme A in the cytosol. Phosphate butyryltransferase (EC 2.3.1.19), encoded by g.689.peg.1011.
- Acetoacetyl-CoA + proton + Nicotinamide adenine dinucleotide phosphate - reduced → (S)-3-hydroxybutanoyl-CoA(4-) + Nicotinamide adenine dinucleotide phosphate in the cytosol. acetoacetyl-CoA reductase reversible, encoded by g.689.peg.2202 or g.689.peg.3783 or g.689.peg.3783 or g.689.peg.2202.
- (S)-3-hydroxybutanoyl-CoA(4-) ⇌ (R)-3-hydroxybutanoyl-CoA(4-) in the cytosol. (S)-3-Hydroxybutanoyl-coa[c] 3-epimerase (EC 5.1.2.3), no gene assigned.
- crotonoyl-CoA(4-) + Oxidized ferredoxin + 2 proton + 2 Nicotinamide adenine dinucleotide - reduced ⇌ Butanoyl-CoA + Reduced ferredoxin + 2 Nicotinamide adenine dinucleotide in the cytosol. Conversion of crotonoyl-CoA to butyryl-CoA by Bcd-Etf complex, no gene assigned.
- Reduced ferredoxin [cytosol] + Nicotinamide adenine dinucleotide [cytosol] ⇌ Oxidized ferredoxin [cytosol] + proton [extracellular] + Nicotinamide adenine dinucleotide - reduced [cytosol]. Ferredoxin:NAD oxidoreductase, generating a proton motive force (EC 1.18.1.3), no gene assigned.
- 4-Hydroxybutanoate + Nicotinamide adenine dinucleotide ⇌ proton + Nicotinamide adenine dinucleotide - reduced + Succinic semialdehyde in the cytosol. 4-Hydroxybutanoate:NAD+ oxidoreductase (EC 1.1.1.61), encoded by g.689.peg.4783.
- R R 2 3 Butanediol + Nicotinamide adenine dinucleotide ⇌ (R)-Acetoin + proton + Nicotinamide adenine dinucleotide - reduced in the cytosol. R R butanediol dehydrogenase (EC 1.1.1.4), encoded by g.689.peg.336.
- (S,S)-2,3-Butanediol + Nicotinamide adenine dinucleotide ⇌ (S)-Acetoin + proton + Nicotinamide adenine dinucleotide - reduced in the cytosol. (S,S)-Butane-2,3-diol:NAD+ oxidoreductase (EC 1.1.1.76), encoded by g.689.peg.336.